iHN637_Fructose (FrekMown/chemocobra): tRNA charging
Organism: an organism or community that the file does not name
6 reactions and 6 genes.
The model file names no subsystems; reactions are grouped by the subsystem or pathway that their identifiers have in BiGG, VMH, KEGG or MetaCyc, so a group may be only a fragment of its pathway.

reaction | equation | compartment | EC | gene rule | PMID
Isoleucyl-tRNA synthetase | ATP + L-Isoleucine + TRNA(Ile) -> AMP + L-Isoleucyl-tRNA(Ile) + Diphosphate | cytosol | 6.1.1.5 | CLJU_RS00920 | -
Leucyl-tRNA synthetase | ATP + L-Leucine + TRNA(Leu) -> AMP + L-Leucyl-tRNA(Leu) + Diphosphate | cytosol | 6.1.1.4 | CLJU_RS01345 | -
Methionyl-tRNA synthetase | ATP + L-Methionine + TRNA(Met) -> AMP + L-Methionyl-tRNA (Met) + Diphosphate | cytosol | 6.1.1.10 | CLJU_RS00840 | -
Phenylalanyl-tRNA synthetase | ATP + L-Phenylalanine + TRNA(Phe) -> AMP + L-Phenylalanyl-tRNA(Phe) + Diphosphate | cytosol | 6.1.1.20 | pheS [CLJU_RS16970] | -
Seryl-tRNA synthetase | ATP + L-Serine + TRNA(Ser) -> AMP + Diphosphate + L-Seryl-tRNA(Ser) | cytosol | 6.1.1.11 | CLJU_RS00085 | -
Valyl-tRNA synthetase | ATP + TRNA(Val) + L-Valine -> AMP + Diphosphate + L-Valyl-tRNA(Val) | cytosol | 6.1.1.9 | CLJU_RS17105 | -

Genes: CLJU_RS00920, CLJU_RS01345, CLJU_RS00840, pheS, CLJU_RS00085, CLJU_RS17105